AGORA2 Escherichia coli Jurua 20 10: ROS detoxification
Organism: Escherichia coli Jurua 20 10
3 reactions and 9 genes.

- 2 H+ + 2 superoxide → Hydrogen peroxide + O2 in the cytosol. Superoxide Dismutase (EC 1.15.1.1), encoded by ECJURUA2010_RS22210 or (ECJURUA2010_RS09110 or WP_000007283.1) or ECJURUA2010_RS09060 or WP_001297064.1 or WP_001296937.1.
- Hydrogen peroxide + Reduced thioredoxin → 2 H2O + Oxidized thioredoxin in the cytosol. hydrogen peroxide reductase (thioredoxin) (EC 1.11.1.7), encoded by ECJURUA2010_RS21520.
- 2 Hydrogen peroxide → 2 H2O + O2 in the cytosol. Hydrogen-Peroxide:Hydrogen-Peroxide Oxidoreductase Ec:1.11.1.6, encoded by (ECJURUA2010_RS22420 or ECJURUA2010_RS09505) or (ECJURUA2010_RS22420 or ECJURUA2010_RS09505).

Genes: ECJURUA2010_RS22210, ECJURUA2010_RS09110, WP_000007283.1, ECJURUA2010_RS09060, WP_001297064.1, WP_001296937.1, ECJURUA2010_RS21520, ECJURUA2010_RS22420, ECJURUA2010_RS09505